KBase model GCF_000012005.1: Oxidative Phosphorylation
Organism: Shigella dysenteriae Sd197
21 reactions and 48 genes.
The model file names no subsystems; reactions are grouped by the subsystem or pathway that their identifiers have in BiGG, VMH, KEGG or MetaCyc, so a group may be only a fragment of its pathway.

- 2 H+ [cytosol] + H2 [cytosol] + Ubiquinone-8 [cytosol] → 2 H+ [extracellular space] + Ubiquinol-8 [cytosol]. hydrogenase (ubiquinone-8: 2 protons) (EC 1.18.99.1), encoded by (SDY_3079 and SDY_0947 and SDY_3076) or (SDY_0680 and SDY_2918 and SDY_0953 and SDY_2917 and SDY_2671 and SDY_2921 and SDY_0949).
- FADH2 + Ubiquinone-8 → FAD + H+ + Ubiquinol-8 in the cytosol. succinate dehyrdogenase, encoded by (SDY_4397 and SDY_0662 and SDY_0661 and SDY_4398) or SDY_0659 or SDY_0660.
- NADH [cytosol] + NADP [cytosol] + 2 H+ [extracellular space] ⇌ NAD [cytosol] + NADPH [cytosol] + 2 H+ [cytosol]. NAD(P) transhydrogenase (EC 1.6.1.1), encoded by (SDY_1550 and SDY_1551) or SDY_3797.
- L-Lactate + Ubiquinone-8 → Pyruvate + Ubiquinol-8 in the cytosol. lactate oxidation (EC 1.1.2.3), encoded by SDY_4038.
- Formate [cytosol] + 3 H+ [cytosol] + Ubiquinone-8 [cytosol] → CO2 [cytosol] + 2 H+ [extracellular space] + Ubiquinol-8 [cytosol]. formate dehydrogenase (quinone-8: 2 protons) (EC 1.2.2.1), encoded by SDY_3851 and SDY_1606 and SDY_3849 and SDY_3850 and SDY_1605.
- H+ [cytosol] + (CH3)3NO [cytosol] + 2-Demethylmenaquinol 8 [extracellular space] ⇌ H2O [cytosol] + (CH3)3N [cytosol] + 2-Demethylmenaquinone 8 [extracellular space]. Trimethylamine N-oxide reductase (demethylmenaquinol 8), encoded by SDY_1171.
- H+ + (CH3)3NO + Menaquinol 8 ⇌ H2O + (CH3)3N + Menaquinone 8 in the cytosol. Trimethylamine N-oxide reductase (menaquinol 8), encoded by SDY_2365 and SDY_2367.
- H+ + (CH3)3NO + 2-Demethylmenaquinol 8 ⇌ H2O + (CH3)3N + 2-Demethylmenaquinone 8 in the cytosol. Trimethylamine N-oxide reductase (demethylmenaquinol 8), encoded by SDY_2365 and SDY_2367.
- H+ [cytosol] + (CH3)3NO [cytosol] + Menaquinol 8 [extracellular space] ⇌ H2O [cytosol] + (CH3)3N [cytosol] + Menaquinone 8 [extracellular space]. Trimethylamine N-oxide reductase (menaquinol 8), encoded by SDY_1171.
- NADH + H+ + 2-Demethylmenaquinone 8 → NAD + 2-Demethylmenaquinol 8 in the cytosol. quinone reductase (EC 1.6.5.2, 1.6.5.3), encoded by SDY_2041.
- DMSO + 2-Demethylmenaquinol 8 ⇌ H2O + Methyl sulfide + 2-Demethylmenaquinone 8 in the cytosol. Dimethyl sulfoxide reductase (Demethylmenaquinol 8), encoded by SDY_2365 and SDY_2367.
- DMSO + Menaquinol 8 ⇌ H2O + Methyl sulfide + Menaquinone 8 in the cytosol. Dimethyl sulfoxide reductase (Menaquinol 8), encoded by SDY_2365 and SDY_2367.
- NADH + H+ + Menaquinone 8 → NAD + Menaquinol 8 in the cytosol. NADH dehydrogenase (menaquinone-8 & 0 protons) (EC 1.6.5.3), encoded by SDY_2041.
- 2 H+ [cytosol] + Nitrate [cytosol] + Menaquinol 8 [cytosol] ⇌ H2O [cytosol] + 2 H+ [extracellular space] + Nitrite [cytosol] + Menaquinone 8 [cytosol]. Nitrate reductase (Menaquinol-8), encoded by SDY_3527 or (SDY_1651 and SDY_1652 and SDY_1282 and SDY_1280 and SDY_1653 and SDY_1281 and SDY_1279) or SDY_0872.
- Glycerol-3-phosphate + Menaquinone 8 → Glycerone-phosphate + Menaquinol 8 in the cytosol. glycerol-3-phosphate dehydrogenase (menaquinone-8) (EC 1.1.99.5), encoded by SDY_3649 or (SDY_2437 and SDY_2436).
- 0.5 O2 [cytosol] + 2 H+ [cytosol] + Menaquinol 8 [cytosol] → H2O [cytosol] + 2 H+ [extracellular space] + Menaquinone 8 [cytosol]. cytochrome oxidase bd (menaquinol-8: 2 protons), encoded by (SDY_0953 and SDY_0680) or (SDY_0954 and SDY_0681) or SDY_0659.
- L-Lactate + Menaquinone 8 → Pyruvate + Menaquinol 8 in the cytosol. L-Lactate dehydrogenase (menaquinone) (EC 1.1.2.3), encoded by SDY_4038.
- 2 H+ [cytosol] + H2 [cytosol] + Menaquinone 8 [cytosol] → 2 H+ [extracellular space] + Menaquinol 8 [cytosol]. Hydrogenase (menaquinone8: 2 protons) (EC 1.18.99.1), encoded by SDY_0947 and SDY_3076 and SDY_3079.
- 2 H+ [cytosol] + H2 [cytosol] + 2-Demethylmenaquinone 8 [cytosol] → 2 H+ [extracellular space] + 2-Demethylmenaquinol 8 [cytosol]. Hydrogenase (Demethylmenaquinone-8: 2 protons) (EC 1.18.99.1), encoded by SDY_0947 and SDY_3076 and SDY_3079.
- 2 H+ [cytosol] + Nitrate [cytosol] + Ubiquinol-8 [cytosol] → H2O [cytosol] + 2 H+ [extracellular space] + Nitrite [cytosol] + Ubiquinone-8 [cytosol]. Nitrate reductase (Ubiquinol-8) (EC 1.7.99.4), encoded by (SDY_1651 and SDY_1652 and SDY_1282 and SDY_1280 and SDY_1653 and SDY_1281 and SDY_1279) or SDY_0872 or (SDY_0876 and SDY_0873 and SDY_0874 and SDY_0875).
- crotonobetaine + Carnitinyl-CoA → Carnitine + crotonobetainyl-CoA in the cytosol. crotonobetainyl-CoA: carnitine CoA transferase, encoded by SDY_0060.

Genes: SDY_3079, SDY_0947, SDY_3076, SDY_0680, SDY_2918, SDY_0953, SDY_2917, SDY_2671, SDY_2921, SDY_0949, SDY_4397, SDY_0662, SDY_0661, SDY_4398, SDY_0659, SDY_0660, SDY_2365, SDY_2367, SDY_2041, SDY_1550, SDY_1551, SDY_3797, SDY_4038, SDY_3851, SDY_1606, SDY_3849, SDY_3850, SDY_1605, SDY_3649, SDY_2437, SDY_2436, SDY_3527, SDY_1651, SDY_1652, SDY_1282, SDY_1280, SDY_1653, SDY_1281, SDY_1279, SDY_0872, SDY_1171, SDY_0876, SDY_0873, SDY_0874, SDY_0875, SDY_0954, SDY_0681, SDY_0060